Model Exported from COBRA Toolbox (emilpaulitz/PCM): glycerolipid metabolism
Organism: an organism or community that the file does not name
5 reactions and 8 genes.

- Nicotinamide adenine dinucleotide + Glycerol -> Nicotinamide adenine dinucleotide - reduced + H+, proton + D-Glyceraldehyde in the chloroplast. glycerol:NAD+ oxidoreductase (EC 1.1.1.21, 1.1.1.72), encoded by GRMZM2G059314_T07.CDS or GRMZM2G059314_T01.CDS or GRMZM2G059314_T05.CDS or GRMZM2G059314_T02.CDS. Rhea 30027, 30028; KEGG R01036; MetaNetX MNXR95709. Evidence and GPR from Uniprot or BRENDA
- UDP-Glucose + H+, proton + Sulfite -> H2O, water + UDP-6-sulfoquinovose in the chloroplast. UDP-sulfoquinovose synthase (EC 3.13.1.1), encoded by ATTsu_0_4G40290. Rhea 13197, 13198; KEGG R05775; MetaNetX MNXR190084.
- H2O, water + Nicotinamide adenine dinucleotide + D-Glyceraldehyde -> Nicotinamide adenine dinucleotide - reduced + 2 H+, proton + Glycerate in the chloroplast. D-glyceraldehyde:NAD+ oxidoreductase (EC 1.2.1.3), encoded by At4g34240. Rhea 30783, 30784; KEGG R01752; MetaNetX MNXR100310. Imported from aragem model, gpr from Uniprot
- Adenosine 5-triphosphate + Glycerol <-> Adenosine 5-diphosphate + H+, proton + sn-Glycerol 3-phosphate in the chloroplast. ATP:glycerol 3-phosphotransferase (EC 2.7.1.30), encoded by Potri.009G122300 or Potri.003G030900. Rhea 21644, 21645; KEGG R00847; MetaNetX MNXR100348. Evidence and GPR from Uniprot or BRENDA
- Nicotinamide adenine dinucleotide phosphate + Glycerol -> Nicotinamide adenine dinucleotide phosphate - reduced + H+, proton + D-Glyceraldehyde in the chloroplast. glycerol:NADP+ oxidoreductase (EC 1.1.1.2, 1.1.1.21, 1.1.1.372, 1.1.1.72), encoded by GRMZM2G059314_T07.CDS or GRMZM2G059314_T01.CDS or GRMZM2G059314_T05.CDS or GRMZM2G059314_T02.CDS. Rhea 23592, 23593; KEGG R01041; MetaNetX MNXR95711. Evidence and GPR from Uniprot or BRENDA